One subsystem of AGORA2 Escherichia coli KTE10, a genome-scale metabolic model of Escherichia coli KTE10, version 2.01: 1154 reactions (part 3 of 6).

reaction | equation | compartment | EC | gene rule | PMID
Copper transport via ABC system, periplasmatic | ATP [cytosol] + Cu2+ [periplasm] + H2O [cytosol] → ADP [cytosol] + Cu2+ [cytosol] + H+ [cytosol] + phosphate [cytosol] | several | - | - | -
Copper export via ATPase, periplasmatic | ATP [cytosol] + Cu2+ [cytosol] + H2O [cytosol] → ADP [cytosol] + Cu2+ [periplasm] + H+ [cytosol] + phosphate [cytosol] | several | - | - | -
cerivastatin-M1-glucuronide diffusion extracellular to periplasm | cerivastatin-M1-glucuronide [extracellular space] ⇌ cerivastatin-M1-glucuronide [periplasm] | several | - | - | -
Glucuronate transport in via proton symport cerivastatin-M1-glucuronide, periplasmatic | cerivastatin-M1-glucuronide [periplasm] + H+ [periplasm] → cerivastatin-M1-glucuronide [cytosol] + H+ [cytosol] | several | - | - | -
cerivastatin-M23-glucuronide diffusion extracellular to periplasm | cerivastatin-M23-glucuronide [extracellular space] ⇌ cerivastatin-M23-glucuronide [periplasm] | several | - | - | -
Glucuronate transport in via proton symport cerivastatin-M23-glucuronide, periplasmatic | cerivastatin-M23-glucuronide [periplasm] + H+ [periplasm] → cerivastatin-M23-glucuronide [cytosol] + H+ [cytosol] | several | - | - | -
Cyanate diffusion extracellular to periplasm | Cyanate [extracellular space] ⇌ Cyanate [periplasm] | several | - | - | -
Cyanate transport via proton symport, periplasmatic | Cyanate [periplasm] + H+ [periplasm] → Cyanate [cytosol] + H+ [cytosol] | several | - | - | -
Cytidine diffusion extracellular to periplasm | Cytidine [extracellular space] ⇌ Cytidine [periplasm] | several | - | - | -
cytidine transport in via proton symport, periplasmatic | Cytidine [periplasm] + H+ [periplasm] → Cytidine [cytosol] + H+ [cytosol] | several | - | - | -
Cytidine Transport in via Sodium Symport, periplasmatic | Cytidine [periplasm] + Sodium [periplasm] → Cytidine [cytosol] + Sodium [cytosol] | several | - | - | -
Clonazepam diffusion extracellular to periplasm | Clonazepam [extracellular space] ⇌ Clonazepam [periplasm] | several | - | - | -
Deaminated Amiodarone Glucuronide (M14) diffusion extracellular to periplasm | Deaminated Amiodarone Glucuronide (M14) [extracellular space] ⇌ Deaminated Amiodarone Glucuronide (M14) [periplasm] | several | - | - | -
Glucuronate transport in via proton symport Deaminated Amiodarone Glucuronide (M14), periplasmatic | Deaminated Amiodarone Glucuronide (M14) [periplasm] + H+ [periplasm] → Deaminated Amiodarone Glucuronide (M14) [cytosol] + H+ [cytosol] | several | - | - | -
beta-glucuronidase reaction product export Deaminated Amiodarone (M5), periplasmatic | Deaminated Amiodarone (M5) [cytosol] → Deaminated Amiodarone (M5) [periplasm] | several | - | - | -
Deaminated Amiodarone (M5) diffusion extracellular to periplasm | Deaminated Amiodarone (M5) [extracellular space] ⇌ Deaminated Amiodarone (M5) [periplasm] | several | - | - | -
2-deoxyadenosine diffusion extracellular to periplasm | 2-deoxyadenosine [extracellular space] ⇌ 2-deoxyadenosine [periplasm] | several | - | - | -
deoxyadenosine transport in via proton symport reversible, periplasmatic | 2-deoxyadenosine [periplasm] + H+ [periplasm] ⇌ 2-deoxyadenosine [cytosol] + H+ [cytosol] | several | - | - | -
Diclofenac Acyl Glucuronide diffusion extracellular to periplasm | Diclofenac Acyl Glucuronide [extracellular space] ⇌ Diclofenac Acyl Glucuronide [periplasm] | several | - | - | -
Glucuronate transport in via proton symport Diclofenac Acyl Glucuronide, periplasmatic | Diclofenac Acyl Glucuronide [periplasm] + H+ [periplasm] → Diclofenac Acyl Glucuronide [cytosol] + H+ [cytosol] | several | - | - | -
beta-glucuronidase reaction product export Diclofenac, periplasmatic | Diclofenac [cytosol] → Diclofenac [periplasm] | several | - | - | -
Diclofenac diffusion extracellular to periplasm | Diclofenac [extracellular space] ⇌ Diclofenac [periplasm] | several | - | - | -
deoxycholic acid diffusion extracellular to periplasm | deoxycholic acid [extracellular space] ⇌ deoxycholic acid [periplasm] | several | - | - | -
Deoxycytidine diffusion extracellular to periplasm | Deoxycytidine [extracellular space] ⇌ Deoxycytidine [periplasm] | several | - | - | -
deoxycytidine transport in via proton symport reversible, periplasmatic | Deoxycytidine [periplasm] + H+ [periplasm] ⇌ Deoxycytidine [cytosol] + H+ [cytosol] | several | - | - | -
Di-N-Desethylamiodarone Glucuronide Conjugate (DDEA_Glc)  diffusion extracellular to periplasm | Di-N-Desethylamiodarone Glucuronide Conjugate (DDEA_Glc) [extracellular space] ⇌ Di-N-Desethylamiodarone Glucuronide Conjugate (DDEA_Glc) [periplasm] | several | - | - | -
Glucuronate transport in via proton symport Di-N-Desethylamiodarone Glucuronide Conjugate (DDEA_Glc), periplasmatic | Di-N-Desethylamiodarone Glucuronide Conjugate (DDEA_Glc) [periplasm] + H+ [periplasm] → Di-N-Desethylamiodarone Glucuronide Conjugate (DDEA_Glc) [cytosol] + H+ [cytosol] | several | - | - | -
beta-glucuronidase reaction product export Di-N-Desethylamiodarone (DDEA), periplasmatic | Di-N-Desethylamiodarone (DDEA) [cytosol] → Di-N-Desethylamiodarone (DDEA) [periplasm] | several | - | - | -
Di-N-Desethylamiodarone (DDEA)  diffusion extracellular to periplasm | Di-N-Desethylamiodarone (DDEA) [extracellular space] ⇌ Di-N-Desethylamiodarone (DDEA) [periplasm] | several | - | - | -
Desmethylastemozole Glucuronide diffusion extracellular to periplasm | Desmethylastemozole Glucuronide [extracellular space] ⇌ Desmethylastemozole Glucuronide [periplasm] | several | - | - | -
Glucuronate transport in via proton symport Desmethylastemozole Glucuronide, periplasmatic | Desmethylastemozole Glucuronide [periplasm] + H+ [periplasm] → Desmethylastemozole Glucuronide [cytosol] + H+ [cytosol] | several | - | - | -
beta-glucuronidase reaction product export Desmethylastemizole, periplasmatic | Desmethylastemizole [cytosol] → Desmethylastemizole [periplasm] | several | - | - | -
Desmethylastemizole diffusion extracellular to periplasm | Desmethylastemizole [extracellular space] ⇌ Desmethylastemizole [periplasm] | several | - | - | -
Gemcitabine diffusion extracellular to periplasm | Gemcitabine [extracellular space] ⇌ Gemcitabine [periplasm] | several | - | - | -
Cytidine Deaminase (Gemcitabine), periplasmatic | Gemcitabine + H2O + H+ → 2,2-Difluorodeoxyuridine + Ammonium | periplasm | - | - | -
2,2-Difluorodeoxyuridine diffusion extracellular to periplasm | 2,2-Difluorodeoxyuridine [extracellular space] ⇌ 2,2-Difluorodeoxyuridine [periplasm] | several | - | - | -
glycochenodeoxycholate diffusion extracellular to periplasm | glycochenodeoxycholate [extracellular space] ⇌ glycochenodeoxycholate [periplasm] | several | - | - | -
Deoxyguanosine diffusion extracellular to periplasm | Deoxyguanosine [extracellular space] ⇌ Deoxyguanosine [periplasm] | several | - | - | -
deoxyguanosine transport in via proton symport, periplasmatic | Deoxyguanosine [periplasm] + H+ [periplasm] → Deoxyguanosine [cytosol] + H+ [cytosol] | several | - | - | -
2,3-dihydroxicinnamic acid diffusion extracellular to periplasm | 2,3-dihydroxicinnamic acid [extracellular space] ⇌ 2,3-dihydroxicinnamic acid [periplasm] | several | - | - | -
2,3-dihydroxicinnamic acid transport in via proton symport reversible, periplasmatic | 2,3-dihydroxicinnamic acid [periplasm] + H+ [periplasm] ⇌ 2,3-dihydroxicinnamic acid [cytosol] + H+ [cytosol] | several | - | - | -
3-(2,3-Dihydroxyphenyl)propanoate diffusion extracellular to periplasm | 3-(2,3-Dihydroxyphenyl)propanoate [extracellular space] ⇌ 3-(2,3-Dihydroxyphenyl)propanoate [periplasm] | several | - | - | -
3-(2,3-Dihydroxyphenyl)propanoate transport in via proton symport reversible, periplasmatic | 3-(2,3-Dihydroxyphenyl)propanoate [periplasm] + H+ [periplasm] ⇌ 3-(2,3-Dihydroxyphenyl)propanoate [cytosol] + H+ [cytosol] | several | - | - | -
Digoxin 16-Glucuronide diffusion extracellular to periplasm | Digoxin 16-Glucuronide [extracellular space] ⇌ Digoxin 16-Glucuronide [periplasm] | several | - | - | -
Glucuronate transport in via proton symport Digoxin 16-Glucuronide, periplasmatic | Digoxin 16-Glucuronide [periplasm] + H+ [periplasm] → Digoxin 16-Glucuronide [cytosol] + H+ [cytosol] | several | - | - | -
beta-glucuronidase reaction product export Digoxin, periplasmatic | Digoxin [cytosol] → Digoxin [periplasm] | several | - | - | -
Digoxin diffusion extracellular to periplasm | Digoxin [extracellular space] ⇌ Digoxin [periplasm] | several | - | - | -
Deoxyinosine diffusion extracellular to periplasm | Deoxyinosine [extracellular space] ⇌ Deoxyinosine [periplasm] | several | - | - | -
deoxyinosine transport in via proton symport, periplasmatic | Deoxyinosine [periplasm] + H+ [periplasm] → Deoxyinosine [cytosol] + H+ [cytosol] | several | - | - | -
Deleobuvir Glucuronide diffusion extracellular to periplasm | Deleobuvir Glucuronide [extracellular space] ⇌ Deleobuvir Glucuronide [periplasm] | several | - | - | -
Glucuronate transport in via proton symport Deleobuvir Glucuronide, periplasmatic | Deleobuvir Glucuronide [periplasm] + H+ [periplasm] → Deleobuvir Glucuronide [cytosol] + H+ [cytosol] | several | - | - | -
beta-glucuronidase reaction product export Deleobuvir, periplasmatic | Deleobuvir [cytosol] → Deleobuvir [periplasm] | several | - | - | -
Deleobuvir diffusion extracellular to periplasm | Deleobuvir [extracellular space] ⇌ Deleobuvir [periplasm] | several | - | - | -
Dimethylamine diffusion extracellular to periplasm | Dimethylamine [extracellular space] ⇌ Dimethylamine [periplasm] | several | - | - | -
Dimethylamine transport via proton symport, reversible, periplasmatic | Dimethylamine [periplasm] + H+ [periplasm] ⇌ Dimethylamine [cytosol] + H+ [cytosol] | several | - | - | -
Dimethyl sulfoxide diffusion extracellular to periplasm | Dimethyl sulfoxide [extracellular space] ⇌ Dimethyl sulfoxide [periplasm] | several | - | - | -
Dimethyl sulfide diffusion extracellular to periplasm | Dimethyl sulfide [extracellular space] ⇌ Dimethyl sulfide [periplasm] | several | - | - | -
beta-glucuronidase reaction product export 5-O-Desmethyl Donepezil, periplasmatic | 5-O-Desmethyl Donepezil [cytosol] → 5-O-Desmethyl Donepezil [periplasm] | several | - | - | -
5-O-Desmethyl Donepezil diffusion extracellular to periplasm | 5-O-Desmethyl Donepezil [extracellular space] ⇌ 5-O-Desmethyl Donepezil [periplasm] | several | - | - | -
beta-glucuronidase reaction product export 6-O-Desmethyldonepezil, periplasmatic | 6-O-Desmethyldonepezil [cytosol] → 6-O-Desmethyldonepezil [periplasm] | several | - | - | -
6-O-Desmethyldonepezil diffusion extracellular to periplasm | 6-O-Desmethyldonepezil [extracellular space] ⇌ 6-O-Desmethyldonepezil [periplasm] | several | - | - | -
Donepezil Metabolite M11 diffusion extracellular to periplasm | Donepezil Metabolite M11 [extracellular space] ⇌ Donepezil Metabolite M11 [periplasm] | several | - | - | -
Glucuronate transport in via proton symport Donepezil Metabolite M11, periplasmatic | Donepezil Metabolite M11 [periplasm] + H+ [periplasm] → Donepezil Metabolite M11 [cytosol] + H+ [cytosol] | several | - | - | -
Donepezil Metabolite M12 diffusion extracellular to periplasm | Donepezil Metabolite M12 [extracellular space] ⇌ Donepezil Metabolite M12 [periplasm] | several | - | - | -
Glucuronate transport in via proton symport Donepezil Metabolite M12, periplasmatic | Donepezil Metabolite M12 [periplasm] + H+ [periplasm] → Donepezil Metabolite M12 [cytosol] + H+ [cytosol] | several | - | - | -
Donepezil Metabolite M13 diffusion extracellular to periplasm | Donepezil Metabolite M13 [extracellular space] ⇌ Donepezil Metabolite M13 [periplasm] | several | - | - | -
Glucuronate transport in via proton symport Donepezil Metabolite M13, periplasmatic | Donepezil Metabolite M13 [periplasm] + H+ [periplasm] → Donepezil Metabolite M13 [cytosol] + H+ [cytosol] | several | - | - | -
Donepezil Metabolite M14 diffusion extracellular to periplasm | Donepezil Metabolite M14 [extracellular space] ⇌ Donepezil Metabolite M14 [periplasm] | several | - | - | -
Glucuronate transport in via proton symport Donepezil Metabolite M14, periplasmatic | Donepezil Metabolite M14 [periplasm] + H+ [periplasm] → Donepezil Metabolite M14 [cytosol] + H+ [cytosol] | several | - | - | -
beta-glucuronidase reaction product export Donepezil Metabolite M9, periplasmatic | Donepezil Metabolite M9 [cytosol] → Donepezil Metabolite M9 [periplasm] | several | - | - | -
Donepezil Metabolite M9 diffusion extracellular to periplasm | Donepezil Metabolite M9 [extracellular space] ⇌ Donepezil Metabolite M9 [periplasm] | several | - | - | -
Etravarine Dihydroxylated Glucuronide diffusion extracellular to periplasm | Etravarine Dihydroxylated Glucuronide [extracellular space] ⇌ Etravarine Dihydroxylated Glucuronide [periplasm] | several | - | - | -
Glucuronate transport in via proton symport Etravarine Dihydroxylated Glucuronide, periplasmatic | Etravarine Dihydroxylated Glucuronide [periplasm] + H+ [periplasm] → Etravarine Dihydroxylated Glucuronide [cytosol] + H+ [cytosol] | several | - | - | -
beta-glucuronidase reaction product export Etravarine Dihydroxylated (M4  M5  M6), periplasmatic | Etravarine Dihydroxylated (M4, M5, M6) [cytosol] → Etravarine Dihydroxylated (M4, M5, M6) [periplasm] | several | - | - | -
Etravarine Dihydroxylated (M4, M5, M6) diffusion extracellular to periplasm | Etravarine Dihydroxylated (M4, M5, M6) [extracellular space] ⇌ Etravarine Dihydroxylated (M4, M5, M6) [periplasm] | several | - | - | -
Dihydroxyvoriconazole Glucuronide diffusion extracellular to periplasm | Dihydroxyvoriconazole Glucuronide [extracellular space] ⇌ Dihydroxyvoriconazole Glucuronide [periplasm] | several | - | - | -
Glucuronate transport in via proton symport Dihydroxyvoriconazole Glucuronide, periplasmatic | Dihydroxyvoriconazole Glucuronide [periplasm] + H+ [periplasm] → Dihydroxyvoriconazole Glucuronide [cytosol] + H+ [cytosol] | several | - | - | -
beta-glucuronidase reaction product export Dihydroxyvoriconazole, periplasmatic | Dihydroxyvoriconazole [cytosol] → Dihydroxyvoriconazole [periplasm] | several | - | - | -
Dihydroxyvoriconazole diffusion extracellular to periplasm | Dihydroxyvoriconazole [extracellular space] ⇌ Dihydroxyvoriconazole [periplasm] | several | - | - | -
2-deoxy-D-ribose diffusion extracellular to periplasm | 2-deoxy-D-ribose [extracellular space] ⇌ 2-deoxy-D-ribose [periplasm] | several | - | - | -
Deoxyribose transport via ABC system, periplasmatic | ATP [cytosol] + 2-deoxy-D-ribose [periplasm] + H2O [cytosol] → ADP [cytosol] + 2-deoxy-D-ribose [cytosol] + H+ [cytosol] + phosphate [cytosol] | several | - | - | -
Deoxyuridine diffusion extracellular to periplasm | Deoxyuridine [extracellular space] ⇌ Deoxyuridine [periplasm] | several | - | - | -
deoxyuridine transport in via proton symport, periplasmatic | Deoxyuridine [periplasm] + H+ [periplasm] → Deoxyuridine [cytosol] + H+ [cytosol] | several | - | - | -
Dextrorphan O-Glucuronide diffusion extracellular to periplasm | Dextrorphan O-Glucuronide [extracellular space] ⇌ Dextrorphan O-Glucuronide [periplasm] | several | - | - | -
Glucuronate transport in via proton symport Dextrorphan O-Glucuronide, periplasmatic | Dextrorphan O-Glucuronide [periplasm] + H+ [periplasm] → Dextrorphan O-Glucuronide [cytosol] + H+ [cytosol] | several | - | - | -
beta-glucuronidase reaction product export Dextrorphan, periplasmatic | Dextrorphan [cytosol] → Dextrorphan [periplasm] | several | - | - | -
Dextrorphan diffusion extracellular to periplasm | Dextrorphan [extracellular space] ⇌ Dextrorphan [periplasm] | several | - | - | -
Efavirenz Glucuronide diffusion extracellular to periplasm | Efavirenz Glucuronide [extracellular space] ⇌ Efavirenz Glucuronide [periplasm] | several | - | - | -
Glucuronate transport in via proton symport Efavirenz Glucuronide, periplasmatic | Efavirenz Glucuronide [periplasm] + H+ [periplasm] → Efavirenz Glucuronide [cytosol] + H+ [cytosol] | several | - | - | -
beta-glucuronidase reaction product export Efavirenz, periplasmatic | Efavirenz [cytosol] → Efavirenz [periplasm] | several | - | - | -
Efavirenz diffusion extracellular to periplasm | Efavirenz [extracellular space] ⇌ Efavirenz [periplasm] | several | - | - | -
Eltrombopag Glucuronide (M2) diffusion extracellular to periplasm | Eltrombopag Glucuronide (M2) [extracellular space] ⇌ Eltrombopag Glucuronide (M2) [periplasm] | several | - | - | -
Glucuronate transport in via proton symport Eltrombopag Glucuronide (M2), periplasmatic | Eltrombopag Glucuronide (M2) [periplasm] + H+ [periplasm] → Eltrombopag Glucuronide (M2) [cytosol] + H+ [cytosol] | several | - | - | -
Eltrombopag M3 (Glucuronide Conjugate) diffusion extracellular to periplasm | Eltrombopag M3 (Glucuronide Conjugate) [extracellular space] ⇌ Eltrombopag M3 (Glucuronide Conjugate) [periplasm] | several | - | - | -
Glucuronate transport in via proton symport Eltrombopag M3 (Glucuronide Conjugate), periplasmatic | Eltrombopag M3 (Glucuronide Conjugate) [periplasm] + H+ [periplasm] → Eltrombopag M3 (Glucuronide Conjugate) [cytosol] + H+ [cytosol] | several | - | - | -
Eltrombopag M4 (Glucuronide Conjugate) diffusion extracellular to periplasm | Eltrombopag M4 (Glucuronide Conjugate) [extracellular space] ⇌ Eltrombopag M4 (Glucuronide Conjugate) [periplasm] | several | - | - | -
Glucuronate transport in via proton symport Eltrombopag M4 (Glucuronide Conjugate), periplasmatic | Eltrombopag M4 (Glucuronide Conjugate) [periplasm] + H+ [periplasm] → Eltrombopag M4 (Glucuronide Conjugate) [cytosol] + H+ [cytosol] | several | - | - | -
beta-glucuronidase reaction product export Eltrombopag, periplasmatic | Eltrombopag [cytosol] → Eltrombopag [periplasm] | several | - | - | -
Eltrombopag diffusion extracellular to periplasm | Eltrombopag [extracellular space] ⇌ Eltrombopag [periplasm] | several | - | - | -
17beta-estradiol 3-glucosiduronic acid diffusion extracellular to periplasm | 17beta-estradiol 3-glucosiduronic acid [extracellular space] ⇌ 17beta-estradiol 3-glucosiduronic acid [periplasm] | several | - | - | -
Glucuronate transport in via proton symport estradiol-17-glucuronide, periplasmatic | 17beta-estradiol 3-glucosiduronic acid [periplasm] + H+ [periplasm] → 17beta-estradiol 3-glucosiduronic acid [cytosol] + H+ [cytosol] | several | - | - | -
beta-glucuronidase reaction product export estradiol, periplasmatic | Estradiol c [cytosol] → Estradiol c [periplasm] | several | - | - | -
estradiol diffusion extracellular to periplasm | Estradiol c [extracellular space] ⇌ Estradiol c [periplasm] | several | - | - | -
16-Glucuronide-estriol diffusion extracellular to periplasm | 16-Glucuronide-estriol [extracellular space] ⇌ 16-Glucuronide-estriol [periplasm] | several | - | - | -
Glucuronate transport in via proton symport estriol-16-glucuronide, periplasmatic | 16-Glucuronide-estriol [periplasm] + H+ [periplasm] → 16-Glucuronide-estriol [cytosol] + H+ [cytosol] | several | - | - | -
beta-glucuronidase reaction product export estriol, periplasmatic | Estriol c [cytosol] → Estriol c [periplasm] | several | - | - | -
estriol diffusion extracellular to periplasm | Estriol c [extracellular space] ⇌ Estriol c [periplasm] | several | - | - | -
estrone 3-glucosiduronic acid diffusion extracellular to periplasm | estrone 3-glucosiduronic acid [extracellular space] ⇌ estrone 3-glucosiduronic acid [periplasm] | several | - | - | -
Glucuronate transport in via proton symport Estrone-3-glucuronide, periplasmatic | estrone 3-glucosiduronic acid [periplasm] + H+ [periplasm] → estrone 3-glucosiduronic acid [cytosol] + H+ [cytosol] | several | - | - | -
estrone diffusion extracellular to periplasm | Estrone cytosol [extracellular space] ⇌ Estrone cytosol [periplasm] | several | - | - | -
beta-glucuronidase reaction product export estrone, periplasmatic | Estrone cytosol [cytosol] → Estrone cytosol [periplasm] | several | - | - | -
etha[c] diffusion extracellular to periplasm | Ethanolamine [extracellular space] ⇌ Ethanolamine [periplasm] | several | - | - | -
Ethanolamine transport in via proton symport, periplasmatic | Ethanolamine [periplasm] + H+ [periplasm] → Ethanolamine [cytosol] + H+ [cytosol] | several | - | - | -
ethanesulfonate diffusion extracellular to periplasm | ethanesulfonate [extracellular space] ⇌ ethanesulfonate [periplasm] | several | - | - | -
ethanesulfonate transport via ABC system, periplasmatic | ATP [cytosol] + ethanesulfonate [periplasm] + H2O [cytosol] → ADP [cytosol] + ethanesulfonate [cytosol] + H+ [cytosol] + phosphate [cytosol] | several | - | - | -
ethanol diffusion extracellular to periplasm | Ethanol [extracellular space] ⇌ Ethanol [periplasm] | several | - | - | -
ethanol reversible transport via proton symport, periplasmatic | Ethanol [periplasm] + H+ [periplasm] ⇌ Ethanol [cytosol] + H+ [cytosol] | several | - | - | -
Ezetimibe Glucuronide diffusion extracellular to periplasm | Ezetimibe Glucuronide [extracellular space] ⇌ Ezetimibe Glucuronide [periplasm] | several | - | - | -
Glucuronate transport in via proton symport Ezetimibe Glucuronide, periplasmatic | Ezetimibe Glucuronide [periplasm] + H+ [periplasm] → Ezetimibe Glucuronide [cytosol] + H+ [cytosol] | several | - | - | -
beta-glucuronidase reaction product export Ezetimibe, periplasmatic | Ezetimibe [cytosol] → Ezetimibe [periplasm] | several | - | - | -
Ezetimibe diffusion extracellular to periplasm | Ezetimibe [extracellular space] ⇌ Ezetimibe [periplasm] | several | - | - | -
formaldehyde diffusion extracellular to periplasm | formaldehyde [extracellular space] ⇌ formaldehyde [periplasm] | several | - | - | -
Free Diffusion, periplasmatic | formaldehyde [periplasm] ⇌ formaldehyde [cytosol] | several | - | - | -
5-Fluorocytosine diffusion extracellular to periplasm | 5-Fluorocytosine [extracellular space] ⇌ 5-Fluorocytosine [periplasm] | several | - | - | -
5-fluorocytosine transport via Faciliated Diffusion, periplasmatic | 5-Fluorocytosine [periplasm] ⇌ 5-Fluorocytosine [cytosol] | several | - | - | -
Fe2+ diffusion extracellular to periplasm | Fe2+ [extracellular space] ⇌ Fe2+ [periplasm] | several | - | - | -
iron (II) transport via ABC system, periplasmatic | ATP [cytosol] + Fe2+ [periplasm] + H2O [cytosol] → ADP [cytosol] + Fe2+ [cytosol] + H+ [cytosol] + phosphate [cytosol] | several | - | - | -
Fe3+ diffusion extracellular to periplasm | Fe3+ [extracellular space] ⇌ Fe3+ [periplasm] | several | - | - | -
iron (III) transport via ABC system, periplasmatic | ATP [cytosol] + Fe3+ [periplasm] + H2O [cytosol] → ADP [cytosol] + Fe3+ [cytosol] + H+ [cytosol] + phosphate [cytosol] | several | 3.6.3.30 | - | -
iron III transport, periplasmatic | Fe3+ [periplasm] → Fe3+ [cytosol] | several | - | - | -
Ferrichrome diffusion extracellular to periplasm | Ferrichrome [extracellular space] ⇌ Ferrichrome [periplasm] | several | - | - | -
Ferrichrome transport via ABC module, periplasmatic | ATP [cytosol] + Ferrichrome [periplasm] + H2O [cytosol] → ADP [cytosol] + Ferrichrome [cytosol] + H+ [cytosol] + phosphate [cytosol] | several | 3.6.3.34 | - | -
Folate secretion, periplasmatic | Folate [cytosol] → Folate [periplasm] | several | - | - | -
Folate diffusion extracellular to periplasm | Folate [extracellular space] ⇌ Folate [periplasm] | several | - | - | -
Formate diffusion extracellular to periplasm | Formate [extracellular space] ⇌ Formate [periplasm] | several | - | - | -
formate transport in via proton symport, periplasmatic | Formate [periplasm] + H+ [periplasm] ⇌ Formate [cytosol] + H+ [cytosol] | several | - | - | -
D-Fructuronate diffusion extracellular to periplasm | D-Fructuronate [extracellular space] ⇌ D-Fructuronate [periplasm] | several | - | - | -
D-fructuronate transport via proton symport, reversible, periplasmatic | D-Fructuronate [periplasm] + H+ [periplasm] ⇌ D-Fructuronate [cytosol] + H+ [cytosol] | several | - | - | -
D-Fructose diffusion extracellular to periplasm | D-Fructose [extracellular space] ⇌ D-Fructose [periplasm] | several | - | - | -
D-fructose transport via PEP:Pyr PTS, periplasmatic | D-Fructose [periplasm] + Phosphoenolpyruvate [cytosol] → D-Fructose 1-phosphate [cytosol] + Pyruvate [cytosol] | several | - | - | -
L-Fucose 1-phosphate diffusion extracellular to periplasm | L-Fucose 1-phosphate [extracellular space] ⇌ L-Fucose 1-phosphate [periplasm] | several | - | - | -
Fucose 1-phosphate transport via phosphate antiport, periplasmatic | L-Fucose 1-phosphate [periplasm] + 2 phosphate [cytosol] ⇌ L-Fucose 1-phosphate [cytosol] + 2 phosphate [periplasm] | several | - | - | -
Fumarate diffusion extracellular to periplasm | Fumarate [extracellular space] ⇌ Fumarate [periplasm] | several | - | - | -
Fumarate transport via proton symport (2 H), periplasmatic | Fumarate [periplasm] + 2 H+ [periplasm] → Fumarate [cytosol] + 2 H+ [cytosol] | several | - | - | -
Fumarate transport via diffusion, periplasmatic | Fumarate [cytosol] ⇌ Fumarate [periplasm] | several | - | - | -
fumarate irreversible transport via symport, periplasmatic | Fumarate [periplasm] + H+ [periplasm] → Fumarate [cytosol] + H+ [cytosol] | several | - | - | -
fluvstatin-glucuronide diffusion extracellular to periplasm | fluvstatin-glucuronide [extracellular space] ⇌ fluvstatin-glucuronide [periplasm] | several | - | - | -
Glucuronate transport in via proton symport fluvstatin-glucuronide, periplasmatic | fluvstatin-glucuronide [periplasm] + H+ [periplasm] → fluvstatin-glucuronide [cytosol] + H+ [cytosol] | several | - | - | -
des-isopropyl-dihydro-fluvastatin-tetranor-glucuronide diffusion extracellular to periplasm | des-isopropyl-dihydro-fluvastatin-tetranor-glucuronide [extracellular space] ⇌ des-isopropyl-dihydro-fluvastatin-tetranor-glucuronide [periplasm] | several | - | - | -
Glucuronate transport in via proton symport des-isopropyl-dihydro-fluvastatin-tetranor-glucuronide, periplasmatic | des-isopropyl-dihydro-fluvastatin-tetranor-glucuronide [periplasm] + H+ [periplasm] → des-isopropyl-dihydro-fluvastatin-tetranor-glucuronide [cytosol] + H+ [cytosol] | several | - | - | -
beta-glucuronidase reaction product export des-isopropyl-dihydro-fluvastatin-tetranor, periplasmatic | des-isopropyl-dihydro-fluvastatin-tetranor [cytosol] → des-isopropyl-dihydro-fluvastatin-tetranor [periplasm] | several | - | - | -
des-isopropyl-dihydro-fluvastatin-tetranor diffusion extracellular to periplasm | des-isopropyl-dihydro-fluvastatin-tetranor [extracellular space] ⇌ des-isopropyl-dihydro-fluvastatin-tetranor [periplasm] | several | - | - | -
beta-glucuronidase reaction product export fluvastatin, periplasmatic | fluvastatin [cytosol] → fluvastatin [periplasm] | several | - | - | -
fluvastatin diffusion extracellular to periplasm | fluvastatin [extracellular space] ⇌ fluvastatin [periplasm] | several | - | - | -
D-Glucose 6-phosphate diffusion extracellular to periplasm | D-Glucose 6-phosphate [extracellular space] ⇌ D-Glucose 6-phosphate [periplasm] | several | - | - | -
Glucose-6-phosphate transport via phosphate antiport, periplasmatic | D-Glucose 6-phosphate [periplasm] + 2 phosphate [cytosol] → D-Glucose 6-phosphate [cytosol] + 2 phosphate [periplasm] | several | - | - | -
D-Galactonate diffusion extracellular to periplasm | D-Galactonate [extracellular space] ⇌ D-Galactonate [periplasm] | several | - | - | -
D-galactonate transport via proton symport, reversible, periplasmatic | D-Galactonate [periplasm] + H+ [periplasm] ⇌ D-Galactonate [cytosol] + H+ [cytosol] | several | - | - | -
D-Galactarate diffusion extracellular to periplasm | D-Galactarate [extracellular space] ⇌ D-Galactarate [periplasm] | several | - | - | -
galactarate transport in via proton symport, periplasmatic | D-Galactarate [periplasm] + H+ [periplasm] ⇌ D-Galactarate [cytosol] + H+ [cytosol] | several | - | - | -
galactitol diffusion extracellular to periplasm | galactitol [extracellular space] ⇌ galactitol [periplasm] | several | - | - | -
Galactitol transport via PEP:Pyr PTS, periplasmatic | galactitol [periplasm] + Phosphoenolpyruvate [cytosol] → Galactitol 1-phosphate [cytosol] + Pyruvate [cytosol] | several | - | - | -
galacturonate transport in via proton symport, periplasmatic | D-Galacturonate [cytosol] + H+ [cytosol] ⇌ D-Galacturonate [periplasm] + H+ [periplasm] | several | - | - | -
D-Galacturonate diffusion extracellular to periplasm | D-Galacturonate [extracellular space] ⇌ D-Galacturonate [periplasm] | several | - | - | -
D-Galactose diffusion extracellular to periplasm | D-Galactose [extracellular space] ⇌ D-Galactose [periplasm] | several | - | - | -
D-galactose transport via ABC system, periplasmatic | ATP [cytosol] + D-Galactose [periplasm] + H2O [cytosol] → ADP [cytosol] + D-Galactose [cytosol] + H+ [cytosol] + phosphate [cytosol] | several | 3.6.3.17 | - | -
Galactose Transport (Uniport), periplasmatic | D-Galactose [periplasm] ⇌ D-Galactose [cytosol] | several | - | - | -
D-Galactose Transport via Proton Symport, periplasmatic | D-Galactose [periplasm] + 2 H+ [periplasm] → D-Galactose [cytosol] + 2 H+ [cytosol] | several | - | - | -
D-Glucosamine diffusion extracellular to periplasm | D-Glucosamine [extracellular space] ⇌ D-Glucosamine [periplasm] | several | - | - | -
D-glucosamine transport via PEP:Pyr PTS, periplasmatic | D-Glucosamine [periplasm] + Phosphoenolpyruvate [cytosol] → D-Glucosamine 6-phosphate [cytosol] + Pyruvate [cytosol] | several | - | - | -
gamma-butyrobetaine transport, periplasmatic | gamma-butyrobetaine [cytosol] → gamma-butyrobetaine [periplasm] | several | - | - | -
Glycocholate diffusion extracellular to periplasm | glycocholate [extracellular space] ⇌ glycocholate [periplasm] | several | - | - | -
glucuronide-conjugate of 3-methoxy-acetaminophen diffusion extracellular to periplasm | glucuronide-conjugate of 3-methoxy-acetaminophen [extracellular space] ⇌ glucuronide-conjugate of 3-methoxy-acetaminophen [periplasm] | several | - | - | -
Glucuronate transport in via proton symport glucuronide-conjugate of 3-methoxy-acetaminophen, periplasmatic | glucuronide-conjugate of 3-methoxy-acetaminophen [periplasm] + H+ [periplasm] → glucuronide-conjugate of 3-methoxy-acetaminophen [cytosol] + H+ [cytosol] | several | - | - | -
D-gluconate diffusion extracellular to periplasm | D-gluconate [extracellular space] ⇌ D-gluconate [periplasm] | several | - | - | -
D-gluconate transport via proton symport, reversible, periplasmatic | D-gluconate [periplasm] + H+ [periplasm] ⇌ D-gluconate [cytosol] + H+ [cytosol] | several | - | - | -
D-glucarate(2-) diffusion extracellular to periplasm | D-glucarate(2-) [extracellular space] ⇌ D-glucarate(2-) [periplasm] | several | - | - | -
glucarate transport in via proton symport, periplasmatic | D-glucarate(2-) [periplasm] + H+ [periplasm] ⇌ D-glucarate(2-) [cytosol] + H+ [cytosol] | several | - | - | -
D-glucuronate diffusion extracellular to periplasm | D-glucuronate [extracellular space] ⇌ D-glucuronate [periplasm] | several | - | - | -
glucuronate transport in via proton symport, periplasmatic | D-glucuronate [periplasm] + H+ [periplasm] ⇌ D-glucuronate [cytosol] + H+ [cytosol] | several | - | - | -
D-glucose diffusion extracellular to periplasm | D-glucose [extracellular space] ⇌ D-glucose [periplasm] | several | - | - | -
D-glucose transport via ABC system, periplasmatic | ATP [cytosol] + D-glucose [periplasm] + H2O [cytosol] → ADP [cytosol] + D-glucose [cytosol] + H+ [cytosol] + phosphate [cytosol] | several | 3.6.3.17 | - | -
D-glucose transport via PEP:Pyr PTS, periplasmatic | D-glucose [periplasm] + Phosphoenolpyruvate [cytosol] → D-Glucose 6-phosphate [cytosol] + Pyruvate [cytosol] | several | - | - | -
L-glutamine diffusion extracellular to periplasm | L-glutamine [extracellular space] ⇌ L-glutamine [periplasm] | several | - | - | -
L-glutamine transport via ABC system, periplasmatic | ATP [cytosol] + L-glutamine [periplasm] + H2O [cytosol] → ADP [cytosol] + L-glutamine [cytosol] + H+ [cytosol] + phosphate [cytosol] | several | 3.6.3.21 | - | -
L-glutamine reversible transport via proton symport, periplasmatic | L-glutamine [periplasm] + H+ [periplasm] ⇌ L-glutamine [cytosol] + H+ [cytosol] | several | - | - | -
Galantamine Glucuronide diffusion extracellular to periplasm | Galantamine Glucuronide [extracellular space] ⇌ Galantamine Glucuronide [periplasm] | several | - | - | -
Glucuronate transport in via proton symport Galantamine Glucuronide, periplasmatic | Galantamine Glucuronide [periplasm] + H+ [periplasm] → Galantamine Glucuronide [cytosol] + H+ [cytosol] | several | - | - | -
beta-glucuronidase reaction product export Galantamine, periplasmatic | Galantamine [cytosol] → Galantamine [periplasm] | several | - | - | -
Galantamine diffusion extracellular to periplasm | Galantamine [extracellular space] ⇌ Galantamine [periplasm] | several | - | - | -
L-glutamate diffusion extracellular to periplasm | L-glutamate [extracellular space] ⇌ L-glutamate [periplasm] | several | - | - | -
L-glutamate transport via ABC system, periplasmatic | ATP [cytosol] + L-glutamate [periplasm] + H2O [cytosol] → ADP [cytosol] + L-glutamate [cytosol] + H+ [cytosol] + phosphate [cytosol] | several | 3.6.3.21 | - | -
L-glutamate transport in via proton symport, periplasmatic | L-glutamate [periplasm] + H+ [periplasm] → L-glutamate [cytosol] + H+ [cytosol] | several | - | - | -
Major Facilitator (Mfs) Tcdb:2.A.18.6.3, periplasmatic | L-glutamate [periplasm] + Sodium [periplasm] → L-glutamate [cytosol] + Sodium [cytosol] | several | - | - | -
Glycyl-L-asparagine diffusion extracellular to periplasm | Glycyl-L-asparagine [extracellular space] ⇌ Glycyl-L-asparagine [periplasm] | several | - | - | -
Glycyl-L-asparagine transport via ABC system, periplasmatic | ATP [cytosol] + Glycyl-L-asparagine [periplasm] + H2O [cytosol] → ADP [cytosol] + Glycyl-L-asparagine [cytosol] + H+ [cytosol] + phosphate [cytosol] | several | - | - | -
Glycyl-L-aspartate diffusion extracellular to periplasm | Glycyl-L-aspartate [extracellular space] ⇌ Glycyl-L-aspartate [periplasm] | several | - | - | -

Subsystem: Transport, periplasmatic